A KEGG organism pathway
Organism: Klebsiella sp. CTHL.F3a (Prokaryotes > Bacteria > Enterobacteria > Klebsiella)
The steps and any description are KEGG's general ones. This genome's genes are matched to them by orthology.

Reaction sequence 1
1. Nitrate => Nitrite. Nitrite + Acceptor + H2O <=> Nitrate + Reduced acceptor (R00798, EC 1.7.99.-). Catalysed by nitrate reductase / nitrite oxidoreductase, alpha subunit: K7H21_11355, K7H21_13745; nitrate reductase / nitrite oxidoreductase, beta subunit: narH (K7H21_11360), narH (K7H21_13740); assimilatory nitrate reductase catalytic subunit: K7H21_11330; nitrate reductase gamma subunit: narI (K7H21_11370), narI (K7H21_13730). Alternatively: Nitrate + Hydroquinone <=> Nitrite + Quinone + H2O (R09497, EC 1.7.5.1). Catalysed by nitrate reductase / nitrite oxidoreductase, alpha subunit: K7H21_11355, K7H21_13745; nitrate reductase / nitrite oxidoreductase, beta subunit: narH; nitrate reductase gamma subunit: narI.
2. Nitrite => Ammonia. Ammonia + 3 NAD+ + 2 H2O <=> Nitrite + 3 NADH + 3 H+ (R00787, EC 1.7.1.15, 1.7.1.4). Catalysed by nitrite reductase [NAD(P)H]: nirB (K7H21_11325); nitrite reductase (NADH) large subunit: nirB (K7H21_01975); nitrite reductase (NADH) small subunit: nirD (K7H21_01970).

Further reactions
- Nitrogen => Ammonia. 16 ATP + Nitrogen + 8 Reduced ferredoxin + 8 H+ + 16 H2O <=> 16 Orthophosphate + 16 ADP + 8 Oxidized ferredoxin + 2 Ammonia + Hydrogen (R05185, EC 1.18.6.1). Catalysed by nitrogenase molybdenum-iron protein alpha chain: nifD (K7H21_09590); nitrogenase iron protein NifH: nifH (K7H21_09595); nitrogenase molybdenum-iron protein beta chain: nifK (K7H21_09585).

This pathway is Nitrogen cycle - Klebsiella sp. CTHL.F3a.
KEGG pathway klc01310
Class: Pathway map

Modules complete in this genome
- Assimilatory nitrate reduction, nitrate => ammonia (M00531)
- Dissimilatory nitrate reduction, nitrate => ammonia (M00530)
- Nitrogen fixation, nitrogen => ammonia (M00175)
